A KEGG organism pathway
Organism: Sphingomonas taxi (Prokaryotes > Bacteria > Alphaproteobacteria > Sphingomonas) (part 6 of 8)
Derived from the reference map by orthology, which does not show that the pathway is active here.

## Further reactions
* Ubiquinone + NADH + H+ => Ubiquinol + NAD+. Ubiquinone + NADH + H+ + 4 H+ <=> Ubiquinol + NAD+ + 4 H+ (R11945, EC 7.1.1.2). Catalysed by NADH-quinone oxidoreductase subunit A: MC45_05055; NADH-quinone oxidoreductase subunit B: MC45_05050; NADH-quinone oxidoreductase subunit C: MC45_05045; NADH-quinone oxidoreductase subunit D: MC45_05040; NADH-quinone oxidoreductase subunit E: MC45_05030; NADH-quinone oxidoreductase subunit F: MC45_05020; NADH-quinone oxidoreductase subunit G: MC45_05010; NADH-quinone oxidoreductase subunit H: MC45_05000; NADH-quinone oxidoreductase subunit I: MC45_04995; NADH-quinone oxidoreductase subunit J: MC45_04990; NADH-quinone oxidoreductase subunit K: MC45_04985; NADH-quinone oxidoreductase subunit L: MC45_04980; NADH-quinone oxidoreductase subunit M: MC45_04975; NADH-quinone oxidoreductase subunit N: MC45_04970.
* D-Ribose 5-phosphate <=> 5-Phospho-alpha-D-ribose 1-diphosphate. ATP + D-Ribose 5-phosphate <=> AMP + 5-Phospho-alpha-D-ribose 1-diphosphate (R01049, EC 2.7.6.1). Catalysed by ribose-phosphate pyrophosphokinase: MC45_13575.
* 2-Oxoadipate <=> Glutaryl-CoA. 2-Oxoadipate + CoA + NAD+ <=> Glutaryl-CoA + CO2 + NADH + H+ (R01933, EC 1.2.1.-). Catalysed by dihydrolipoyl dehydrogenase: MC45_03500, MC45_09370.
* Malonyl-[acyl-carrier protein] + Hexadecanoyl-[acp] <=> 3-Oxostearoyl-[acp]. Hexadecanoyl-[acp] + Malonyl-[acyl-carrier protein] <=> 3-Oxostearoyl-[acp] + Acyl-carrier protein + CO2 (R07762, EC 2.3.1.179). Catalysed by 3-oxoacyl-[acyl-carrier-protein] synthase II: MC45_04345.
* 3-Oxostearoyl-[acp] <=> (3R)-3-Hydroxyoctadecanoyl-[acyl-carrier protein]. 3-Oxostearoyl-[acp] + NADPH + H+ <=> (3R)-3-Hydroxyoctadecanoyl-[acyl-carrier protein] + NADP+ (R07763, EC 1.1.1.100). Catalysed by 3-oxoacyl-[acyl-carrier protein] reductase: MC45_01055, MC45_04355, MC45_11035.
* (3R)-3-Hydroxyoctadecanoyl-[acyl-carrier protein] <=> (2E)-Octadecenoyl-[acp]. (3R)-3-Hydroxyoctadecanoyl-[acyl-carrier protein] <=> (2E)-Octadecenoyl-[acp] + H2O (R07764, EC 2.3.1.-, 4.2.1.-). Catalysed by 3-hydroxyacyl-[acyl-carrier-protein] dehydratase: MC45_04125.
* (2E)-Octadecenoyl-[acp] <=> Octadecanoyl-[acyl-carrier protein]. (2E)-Octadecenoyl-[acp] + NADH + H+ <=> Octadecanoyl-[acyl-carrier protein] + NAD+ (R07765, EC 1.3.1.9). Catalysed by enoyl-[acyl-carrier protein] reductase I: MC45_10390; enoyl-[acyl-carrier protein] reductase II: MC45_15455.
* Retinol <=> Retinal. Retinol + NAD+ <=> Retinal + NADH + H+ (R02124, EC 1.1.1.1). Catalysed by S-(hydroxymethyl)glutathione dehydrogenase / alcohol dehydrogenase: MC45_05200, MC45_06590; alcohol dehydrogenase, propanol-preferring: MC45_00085.
* Links beta-Carotene and Zeaxanthin. beta-Carotene + 4 Reduced ferredoxin + 2 H+ + 2 Oxygen <=> Zeaxanthin + 4 Oxidized ferredoxin + 2 H2O (R09747, EC 1.14.15.24). Catalysed by beta-carotene 3-hydroxylase: MC45_05470, MC45_13565.
* Zeaxanthin <=> Adonixanthin. Zeaxanthin + 2 Reduced acceptor + 2 Oxygen <=> Adonixanthin + 2 Acceptor + 3 H2O (R07571, EC 1.14.99.64). Catalysed by beta-carotene/zeaxanthin 4-ketolase: MC45_05465.
* Adonixanthin <=> Astaxanthin. Adonixanthin + 2 Reduced acceptor + 2 Oxygen <=> Astaxanthin + 2 Acceptor + 3 H2O (R07573, EC 1.14.99.64). Catalysed by beta-carotene/zeaxanthin 4-ketolase: MC45_05465.
* CoA <=> Acyl-carrier protein. CoA + Apo-[acyl-carrier protein] <=> Adenosine 3',5'-bisphosphate + Acyl-carrier protein (R01625, EC 2.7.8.7, 2.7.8.-). Catalysed by holo-[acyl-carrier protein] synthase: MC45_15400; 4'-phosphopantetheinyl transferase: MC45_08210.
* Pantetheine 4'-phosphate <=> Dephospho-CoA. Dephospho-CoA + H2O <=> Pantetheine 4'-phosphate + AMP (R03036, EC 3.6.1.9). Catalysed by nucleoside triphosphate diphosphatase: mazG (MC45_03055).
* Acetoacetyl-CoA <=> Acetoacetate. Succinyl-CoA + Acetoacetate <=> Succinate + Acetoacetyl-CoA (R00410, EC 2.8.3.5). Catalysed by 3-oxoacid CoA-transferase: MC45_16510; 3-oxoacid CoA-transferase subunit A: MC45_10645; 3-oxoacid CoA-transferase subunit B: MC45_10630.
* Acetoacetyl-CoA <=> (S)-3-Hydroxybutanoyl-CoA. (S)-3-Hydroxybutanoyl-CoA + NADP+ <=> Acetoacetyl-CoA + NADPH + H+ (R01976, EC 1.1.1.157). Catalysed by 3-hydroxybutyryl-CoA dehydrogenase: MC45_13980.
* (R)-3-Hydroxybutanoyl-CoA <=> Poly-beta-hydroxybutyrate. n (R)-3-Hydroxybutanoyl-CoA <=> Poly-beta-hydroxybutyrate + n CoA (R04254, EC 2.3.1.304). Catalysed by poly[(R)-3-hydroxyalkanoate] polymerase subunit PhaC: MC45_10315, MC45_13830.
* Poly-beta-hydroxybutyrate <=> (R)-3-((R)-3-Hydroxybutanoyloxy)butanoate. Poly-beta-hydroxybutyrate + H2O <=> Poly[(R)-3-hydroxybutanoate]x + (R)-3-((R)-3-Hydroxybutanoyloxy)butanoate (R05118, EC 3.1.1.75). Catalysed by poly(3-hydroxybutyrate) depolymerase: MC45_06880.
* Episterol <=> 5,7,24(28)-Ergostatrienol. Episterol + 2 Ferrocytochrome b5 + Oxygen + 2 H+ <=> 5,7,24(28)-Ergostatrienol + 2 Ferricytochrome b5 + 2 H2O (R07505). Catalysed by Delta7-sterol 5-desaturase: MC45_14775.
* Propanoyl-CoA <=> 2-Methylacetoacetyl-CoA. Propanoyl-CoA + Acetyl-CoA <=> CoA + 2-Methylacetoacetyl-CoA (R00927, EC 2.3.1.16). Catalysed by acetyl-CoA acyltransferase: MC45_06870, MC45_00695.
* Propanoyl-CoA <=> Enzyme N6-(S-propyldihydrolipoyl)lysine. Propanoyl-CoA + Enzyme N6-(dihydrolipoyl)lysine <=> CoA + Enzyme N6-(S-propyldihydrolipoyl)lysine (R10998, EC 2.3.1.168). Catalysed by 2-oxoisovalerate dehydrogenase E2 component (dihydrolipoyl transacylase): MC45_11220.
* 2-Chloro-3-oxoadipate <=> 2,5-Dichloro-4-oxohex-2-enedioate. 2,5-Dichloro-4-oxohex-2-enedioate + 2 NADH + 2 H+ <=> 2-Chloro-3-oxoadipate + Hydrochloric acid + 2 NAD+ (R06848, EC 1.3.1.32). Catalysed by maleylacetate reductase: MC45_16655.
* 2,5-Dichloro-4-oxohex-2-enedioate <=> 2,5-Dichloro-carboxymethylenebut-2-en-4-olide. 2,5-Dichloro-carboxymethylenebut-2-en-4-olide + H2O <=> 2,5-Dichloro-4-oxohex-2-enedioate (R06835, EC 3.1.1.45). Catalysed by carboxymethylenebutenolidase: MC45_12390, MC45_14580, MC45_14615.
* L-Glutamate <=> L-Glutamine. L-Glutamine + H2O <=> L-Glutamate + Ammonia (R00256, EC 3.5.1.2, 6.3.5.5). Catalysed by glutaminase: MC45_01025; carbamoyl-phosphate synthase large subunit: MC45_06235; carbamoyl-phosphate synthase small subunit: MC45_06245; phosphoribosylformylglycinamidine synthase subunit PurQ / glutaminase: MC45_11685.
* L-Glutamate <=> D-Glutamate (R00260, EC 5.1.1.3). Catalysed by glutamate racemase: MC45_12825.
* 2-Oxoglutarate <=> L-Glutamate. 2 L-Glutamate + NADP+ <=> L-Glutamine + 2-Oxoglutarate + NADPH + H+ (R00114, EC 1.4.1.13). Catalysed by glutamate synthase (NADPH) large chain: MC45_17445; glutamate synthase (NADPH) small chain: MC45_17430.
* L-Glutamate <=> (S)-1-Pyrroline-5-carboxylate. (S)-1-Pyrroline-5-carboxylate + NAD+ + 2 H2O <=> L-Glutamate + NADH + H+ (R00707, EC 1.2.1.88). Catalysed by RHH-type transcriptional regulator, proline utilization regulon repressor / proline dehydrogenase / delta 1-pyrroline-5-carboxylate dehydrogenase: MC45_06860.
* 2-Oxoglutarate <=> L-Glutamate. L-Glutamate + NAD+ + H2O <=> 2-Oxoglutarate + Ammonia + NADH + H+ (R00243, EC 1.4.1.2). Catalysed by glutamate dehydrogenase: MC45_08955.
* (4R)-4-Hydroxy-2-oxoglutarate <=> L-erythro-4-Hydroxyglutamate. L-erythro-4-Hydroxyglutamate + 2-Oxoglutarate <=> (4R)-4-Hydroxy-2-oxoglutarate + L-Glutamate (R05052, EC 2.6.1.1). Catalysed by aspartate aminotransferase: MC45_08055.
* L-erythro-4-Hydroxyglutamate <=> L-1-Pyrroline-3-hydroxy-5-carboxylate. L-1-Pyrroline-3-hydroxy-5-carboxylate + NAD+ + 2 H2O <=> L-erythro-4-Hydroxyglutamate + NADH + H+ (R04444, EC 1.2.1.88). Catalysed by RHH-type transcriptional regulator, proline utilization regulon repressor / proline dehydrogenase / delta 1-pyrroline-5-carboxylate dehydrogenase: MC45_06860.
* L-erythro-4-Hydroxyglutamate <=> L-1-Pyrroline-3-hydroxy-5-carboxylate. L-1-Pyrroline-3-hydroxy-5-carboxylate + NADP+ + 2 H2O <=> L-erythro-4-Hydroxyglutamate + NADPH + H+ (R04445, EC 1.2.1.88). Catalysed by RHH-type transcriptional regulator, proline utilization regulon repressor / proline dehydrogenase / delta 1-pyrroline-5-carboxylate dehydrogenase: MC45_06860.
* L-erythro-4-Hydroxyglutamate <=> L-4-Hydroxyglutamate semialdehyde. L-erythro-4-Hydroxyglutamate + NADH + H+ <=> L-4-Hydroxyglutamate semialdehyde + NAD+ + H2O (R05051, EC 1.2.1.88). Catalysed by RHH-type transcriptional regulator, proline utilization regulon repressor / proline dehydrogenase / delta 1-pyrroline-5-carboxylate dehydrogenase: MC45_06860.
* Glycine <=> L-Threonine. L-Threonine <=> Glycine + Acetaldehyde (R00751, EC 4.1.2.48). Catalysed by threonine aldolase: MC45_11900, MC45_14885.
* Pyruvate <=> (S)-Lactate. (S)-Lactate + 2 Ferricytochrome c <=> Pyruvate + 2 Ferrocytochrome c + 2 H+ (R00196, EC 1.1.2.3). Catalysed by L-lactate dehydrogenase (cytochrome): lldD (MC45_07240), lldD (MC45_07280), MC45_16720.
* (S)-Lactate <=> Acetate. (S)-Lactate + Oxygen <=> Acetate + CO2 + H2O (R00319, EC 1.13.12.4). Catalysed by lactate 2-monooxygenase: MC45_12445.
* Acetate <=> Acetyl adenylate. ATP + Acetate <=> Diphosphate + Acetyl adenylate (R00316, EC 6.2.1.1). Catalysed by acetyl-CoA synthetase: MC45_03135, MC45_04570.
* Acetyl adenylate <=> Acetyl-CoA. Acetyl adenylate + CoA <=> AMP + Acetyl-CoA (R00236, EC 6.2.1.1). Catalysed by acetyl-CoA synthetase: MC45_03135, MC45_04570.
* alpha-D-Ribose 1,2-cyclic phosphate 5-phosphate <=> D-Ribose 1,5-bisphosphate. alpha-D-Ribose 1,2-cyclic phosphate 5-phosphate + H2O <=> D-Ribose 1,5-bisphosphate (R10205, EC 3.1.4.55). Catalysed by phosphoribosyl 1,2-cyclic phosphate phosphodiesterase: MC45_03065.
* Pyruvate <=> (R)-Lactate. (R)-Lactate + 2 Ferricytochrome c <=> Pyruvate + 2 Ferrocytochrome c + 2 H+ (R00197, EC 1.1.2.4). Catalysed by D-lactate dehydrogenase (cytochrome): MC45_17360.
* Pyruvate <=> Acetyl-CoA. Pyruvate + CoA + NAD+ <=> Acetyl-CoA + CO2 + NADH + H+ (R00209, EC 1.2.1.104). Catalysed by pyruvate dehydrogenase E1 component subunit alpha: MC45_00710; pyruvate dehydrogenase E1 component subunit beta: MC45_00715; dihydrolipoyl dehydrogenase: MC45_03500, MC45_09370; pyruvate dehydrogenase E2 component (dihydrolipoyllysine-residue acetyltransferase): MC45_09385.
* Pyruvate <=> (R)-Lactate. (R)-Lactate + NAD+ <=> Pyruvate + NADH + H+ (R00704, EC 1.1.1.28). Catalysed by D-lactate dehydrogenase: MC45_00135.
* Pyruvate <=> L-Cysteine. L-Cysteine + H2O <=> Hydrogen sulfide + Pyruvate + Ammonia (R00782, EC 4.4.1.13, 4.4.1.28). Catalysed by cysteine-S-conjugate beta-lyase: MC45_08430; L-cysteine desulfidase: MC45_14915.
* L-Cystine <=> Thiocysteine. L-Cystine + H2O <=> Pyruvate + Ammonia + Thiocysteine (R02408, EC 4.4.1.13). Catalysed by cysteine-S-conjugate beta-lyase: MC45_08430.
* L-Cysteate <=> 3-Sulfopyruvate. L-Cysteate + 2-Oxoglutarate <=> 3-Sulfopyruvate + L-Glutamate (R02433, EC 2.6.1.1). Catalysed by aspartate aminotransferase: MC45_08055.
* Pyruvate <=> Mercaptopyruvate. Mercaptopyruvate + Thioredoxin <=> Hydrogen sulfide + Pyruvate + Thioredoxin disulfide (R03105, EC 2.8.1.2). Catalysed by thiosulfate/3-mercaptopyruvate sulfurtransferase: sseA (MC45_08425).
* L-Cysteine <=> D-Cysteine (R00903, EC 5.1.1.10). Catalysed by amino-acid racemase: MC45_07275.
* Pyruvate <=> Acetate. Pyruvate + Ubiquinone + H2O <=> Acetate + Ubiquinol + CO2 (R03145, EC 1.2.5.1). Catalysed by pyruvate dehydrogenase (quinone): MC45_13660.
* 3-Sulfinylpyruvate <=> 3-Sulfino-L-alanine. 3-Sulfino-L-alanine + 2-Oxoglutarate <=> 3-Sulfinylpyruvate + L-Glutamate (R02619, EC 2.6.1.1). Catalysed by aspartate aminotransferase: MC45_08055.
* L-Cysteine + [Enzyme]-cysteine <=> [Enzyme]-S-sulfanylcysteine. [Enzyme]-cysteine + L-Cysteine <=> [Enzyme]-S-sulfanylcysteine + L-Alanine (R07460, EC 2.8.1.7). Catalysed by cysteine desulfurase: MC45_03705, MC45_03710.
* Mercaptopyruvate <=> L-Cysteine. L-Cysteine + 2-Oxoglutarate <=> Mercaptopyruvate + Glutamate (R00896, EC 2.6.1.1). Catalysed by aspartate aminotransferase: MC45_08055.
* Phosphoenolpyruvate <=> Pyruvate. Nucleoside triphosphate + Pyruvate <=> NDP + Phosphoenolpyruvate (R02320, EC 2.7.1.40). Catalysed by pyruvate kinase: MC45_13810.
* Oxaloacetate <=> L-Aspartate. L-Aspartate + H2O + Oxygen <=> Oxaloacetate + Ammonia + Hydrogen peroxide (R00357, EC 1.4.3.16). Catalysed by L-aspartate oxidase: MC45_13655.
* Glyoxylate <=> Glycolate. Glycolate + NAD+ <=> Glyoxylate + NADH + H+ (R00717, EC 1.1.1.26). Catalysed by glyoxylate reductase: MC45_06985.
* 2-Oxoglutarate <=> Succinyl-CoA. 2-Oxoglutarate + CoA + NAD+ <=> Succinyl-CoA + CO2 + NADH + H+ (R08549, EC 1.2.1.105). Catalysed by 2-oxoglutarate dehydrogenase E1 component: sucA; dihydrolipoyl dehydrogenase: MC45_03500, MC45_09370.
* D-Glutamate <=> D-Glutamine. D-Glutamine + H2O <=> D-Glutamate + Ammonia (R01579, EC 3.5.1.2). Catalysed by glutaminase: MC45_01025; phosphoribosylformylglycinamidine synthase subunit PurQ / glutaminase: MC45_11685.
* L-Glutamine <=> D-Glutamine (R00579, EC 5.1.1.10). Catalysed by amino-acid racemase: MC45_07275.
* 2-Methylpropanoyl-CoA <=> 2-Methylprop-2-enoyl-CoA. 2-Methylpropanoyl-CoA + Acceptor <=> 2-Methylprop-2-enoyl-CoA + Reduced acceptor (R02661, EC 1.3.8.7). Catalysed by acyl-CoA dehydrogenase: MC45_05170, MC45_05205.
* 2-Methylprop-2-enoyl-CoA <=> (S)-3-Hydroxyisobutyryl-CoA. 2-Methylprop-2-enoyl-CoA + H2O <=> (S)-3-Hydroxyisobutyryl-CoA (R04224, EC 4.2.1.17). Catalysed by enoyl-CoA hydratase: MC45_09770.
* (S)-3-Hydroxyisobutyrate <=> (S)-Methylmalonate semialdehyde. (S)-3-Hydroxyisobutyrate + NAD+ <=> (S)-Methylmalonate semialdehyde + NADH + H+ (R05066, EC 1.1.1.31). Catalysed by 3-hydroxyisobutyrate dehydrogenase: MC45_12865.
* (S)-Methylmalonate semialdehyde <=> Propanoyl-CoA. (S)-Methylmalonate semialdehyde + CoA + NAD+ <=> Propanoyl-CoA + CO2 + NADH + H+ (R00935, EC 1.2.1.27). Catalysed by malonate-semialdehyde dehydrogenase (acetylating) / methylmalonate-semialdehyde dehydrogenase: MC45_12850.
* 2-Methylpropanoyl-CoA <=> [Dihydrolipoyllysine-residue (2-methylpropanoyl)transferase] S-(2-methylpropanoyl)dihydrolipoyllysine. 2-Methylpropanoyl-CoA + Enzyme N6-(dihydrolipoyl)lysine <=> CoA + [Dihydrolipoyllysine-residue (2-methylpropanoyl)transferase] S-(2-methylpropanoyl)dihydrolipoyllysine (R02662, EC 2.3.1.168). Catalysed by 2-oxoisovalerate dehydrogenase E2 component (dihydrolipoyl transacylase): MC45_11220.
* Phenylpyruvate <=> 2-Hydroxyphenylacetate. Phenylpyruvate + Oxygen <=> 2-Hydroxyphenylacetate + CO2 (R01372, EC 1.13.11.27). Catalysed by 4-hydroxyphenylpyruvate dioxygenase: MC45_15275.
* 2-Phenylacetamide <=> Phenylacetic acid. 2-Phenylacetamide + H2O <=> Phenylacetic acid + Ammonia (R02540, EC 3.5.1.4). Catalysed by amidase: MC45_12165.
* Benzene-1,2,4-triol <=> 2-Maleylacetate. Benzene-1,2,4-triol + Oxygen <=> 2-Maleylacetate (R03891, EC 1.13.11.37). Catalysed by hydroxyquinol 1,2-dioxygenase: MC45_16620.
* Benzene-1,2,4-triol <=> 3-Hydroxy-cis,cis-muconate. Benzene-1,2,4-triol + Oxygen <=> 3-Hydroxy-cis,cis-muconate (R04061, EC 1.13.11.37). Catalysed by hydroxyquinol 1,2-dioxygenase: MC45_16620.
* L-Phenylalanine <=> 2-Phenylacetamide. L-Phenylalanine + Oxygen <=> 2-Phenylacetamide + CO2 (R00698, EC 1.11.1.21). Catalysed by catalase-peroxidase: MC45_07775.
* L-Phenylalanine <=> L-Tyrosine. Tetrahydrobiopterin + L-Phenylalanine + Oxygen <=> Dihydrobiopterin + L-Tyrosine + H2O (R01795, EC 1.14.16.1). Catalysed by phenylalanine-4-hydroxylase: MC45_11045.
* Mandelonitrile <=> Prunasin. Prunasin + H2O <=> Mandelonitrile + D-Glucose (R02558, EC 3.2.1.21). Catalysed by beta-glucosidase: MC45_00365, MC45_04535, MC45_06130, MC45_07190, MC45_07330, MC45_07335, MC45_08880, MC45_09810, MC45_12660, MC45_16035, MC45_16065, MC45_16815; beta-glucosidase: MC45_07325.
* Prunasin <=> Amygdalin. Prunasin + D-Glucose <=> Amygdalin + H2O (R02985, EC 3.2.1.21). Catalysed by beta-glucosidase: MC45_00365, MC45_04535, MC45_06130, MC45_07190, MC45_07330, MC45_07335, MC45_08880, MC45_09810, MC45_12660, MC45_16035, MC45_16065, MC45_16815; beta-glucosidase: MC45_07325.
* Isoquercitrin <=> Rutin. Rutin + H2O <=> Isoquercitrin + beta-L-Rhamnose (R13063, EC 3.2.1.40). Catalysed by alpha-L-rhamnosidase: MC45_07180.
* Quercetin <=> Isoquercitrin. Isoquercitrin + H2O <=> Quercetin + beta-D-Glucose (R13065, EC 3.2.1.21). Catalysed by beta-glucosidase: MC45_00365, MC45_04535, MC45_06130, MC45_07190, MC45_07330, MC45_07335, MC45_08880, MC45_09810, MC45_12660, MC45_16035, MC45_16065, MC45_16815; beta-glucosidase: MC45_07325.
* 4-Coumaryl alcohol <=> p-Hydroxyphenyl lignin (R04007, EC 1.11.1.21). Catalysed by catalase-peroxidase: MC45_07775.
* Coniferyl alcohol <=> Guaiacyl lignin (R02596, EC 1.11.1.21). Catalysed by catalase-peroxidase: MC45_07775.
* Sinapyl alcohol <=> Syringyl lignin (R03919, EC 1.11.1.21). Catalysed by catalase-peroxidase: MC45_07775.
* Itaconate <=> Itaconyl-CoA. ATP + Itaconate + CoA <=> ADP + Orthophosphate + Itaconyl-CoA (R02404, EC 6.2.1.5). Catalysed by succinyl-CoA synthetase alpha subunit: MC45_03520; succinyl-CoA synthetase beta subunit: sucC.
* GTP <=> GMP. GTP + H2O <=> GMP + Diphosphate (R00426, EC 3.6.1.9). Catalysed by nucleoside triphosphate diphosphatase: mazG.
* GTP <=> Guanosine 3'-diphosphate 5'-triphosphate. ATP + GTP <=> AMP + Guanosine 3'-diphosphate 5'-triphosphate (R00429, EC 2.7.6.5). Catalysed by GTP diphosphokinase / guanosine-3',5'-bis(diphosphate) 3'-diphosphatase: MC45_14200.
* Guanosine 3'-diphosphate 5'-triphosphate <=> Guanosine 3',5'-bis(diphosphate). Guanosine 3'-diphosphate 5'-triphosphate + H2O <=> Guanosine 3',5'-bis(diphosphate) + Orthophosphate (R03409, EC 3.6.1.11, 3.6.1.40). Catalysed by exopolyphosphatase / guanosine-5'-triphosphate,3'-diphosphate pyrophosphatase: MC45_03345, MC45_13360.
* Guanosine 3',5'-bis(diphosphate) <=> GDP. Guanosine 3',5'-bis(diphosphate) + H2O <=> GDP + Diphosphate (R00336, EC 3.1.7.2). Catalysed by GTP diphosphokinase / guanosine-3',5'-bis(diphosphate) 3'-diphosphatase: MC45_14200.
* GDP <=> GTP. GTP + Pyruvate <=> GDP + Phosphoenolpyruvate (R00430, EC 2.7.1.40). Catalysed by pyruvate kinase: MC45_13810.
* dGTP <=> dGMP. dGTP + H2O <=> dGMP + Diphosphate (R01855, EC 3.6.1.-). Catalysed by XTP/dITP diphosphohydrolase: MC45_10170.
* dGTP <=> Deoxyguanosine. dGTP + H2O <=> Deoxyguanosine + Triphosphate (R01856, EC 3.1.5.1). Catalysed by dGTPase: MC45_09200.
* Dihydrofolate <=> Folate. Dihydrofolate + NAD+ <=> Folate + NADH + H+ (R02235, EC 1.5.1.3). Catalysed by dihydrofolate reductase: MC45_06895.
* Folate <=> Tetrahydrofolate. Tetrahydrofolate + 2 NAD+ <=> Folate + 2 NADH + 2 H+ (R00937, EC 1.5.1.3). Catalysed by dihydrofolate reductase: MC45_06895.
* Folinic acid <=> 5,10-Methenyltetrahydrofolate. ATP + Folinic acid + H+ <=> ADP + Orthophosphate + 5,10-Methenyltetrahydrofolate (R02301, EC 6.3.3.2). Catalysed by 5-formyltetrahydrofolate cyclo-ligase: MC45_05130.
* Tetrahydrofolate <=> 10-Formyltetrahydrofolate. L-Methionyl-tRNA + 10-Formyltetrahydrofolate <=> Tetrahydrofolate + N-Formylmethionyl-tRNA (R03940, EC 2.1.2.9). Catalysed by methionyl-tRNA formyltransferase: MC45_02840.
* Tetrahydrofolate <=> 5,10-Methenyltetrahydrofolate. 5'-Phosphoribosylglycinamide + 5,10-Methenyltetrahydrofolate + H2O <=> 5'-Phosphoribosyl-N-formylglycinamide + Tetrahydrofolate (R04326, EC 2.1.2.2). Catalysed by phosphoribosylglycinamide formyltransferase 1: MC45_03370.
* Folate <=> Tetrahydrofolate. Tetrahydrofolate + 2 NADP+ <=> Folate + 2 NADPH + 2 H+ (R00940, EC 1.5.1.3). Catalysed by dihydrofolate reductase: MC45_06895.
* Dihydrofolate <=> Folate. Dihydrofolate + NADP+ <=> Folate + NADPH + H+ (R02236, EC 1.5.1.3). Catalysed by dihydrofolate reductase: MC45_06895.
* L-Methionine <=> Methanethiol. O-Acetyl-L-homoserine + Methanethiol <=> L-Methionine + Acetate (R00651, EC 2.5.1.49). Catalysed by O-acetylhomoserine (thiol)-lyase: MC45_02570.
* Thiosulfate <=> Sulfite. Thiosulfate + Cyanide ion <=> Sulfite + Thiocyanate (R01931, EC 2.8.1.1). Catalysed by thiosulfate/3-mercaptopyruvate sulfurtransferase: sseA.
* AMP <=> Adenine. AMP + H2O <=> Adenine + D-Ribose 5-phosphate (R00182, EC 3.2.2.4). Catalysed by AMP nucleosidase: MC45_04735.
* Adenosine <=> Adenine. Adenosine + Orthophosphate <=> Adenine + alpha-D-Ribose 1-phosphate (R01561, EC 2.4.2.1). Catalysed by purine-nucleoside/S-methyl-5'-thioadenosine phosphorylase / adenosine deaminase: MC45_15055.
* AMP <=> Adenine. AMP + Diphosphate <=> Adenine + 5-Phospho-alpha-D-ribose 1-diphosphate (R00190, EC 2.4.2.7). Catalysed by adenine phosphoribosyltransferase: MC45_09030.
* ATP <=> AMP. ATP + H2O <=> AMP + Diphosphate (R00087, EC 3.6.1.9). Catalysed by nucleoside triphosphate diphosphatase: mazG.
* 3',5'-Cyclic AMP <=> AMP. 3',5'-Cyclic AMP + H2O <=> AMP (R00191, EC 3.1.4.53). Catalysed by 3',5'-cyclic-AMP phosphodiesterase: MC45_17280.
* dATP <=> dADP. dATP + Pyruvate <=> dADP + Phosphoenolpyruvate (R01138, EC 2.7.1.40). Catalysed by pyruvate kinase: MC45_13810.
* dADP <=> dAMP. ATP + dAMP <=> ADP + dADP (R01547, EC 2.7.4.3). Catalysed by adenylate kinase: MC45_11745.
* Sulfite <=> Sulfate. Sulfite + Oxygen + H2O <=> Sulfate + Hydrogen peroxide (R00533, EC 1.8.3.1). Catalysed by sulfite oxidase: MC45_18470.
* Dimethyl sulfone <=> Methanesulfonic acid. Dimethyl sulfone + 2 Reduced FMN + 2 Oxygen <=> Methanesulfonic acid + Formaldehyde + 2 FMN + 2 H2O (R10203, EC 1.14.14.35). Catalysed by dimethylsulfone monooxygenase: MC45_16800.
* Methanesulfonic acid <=> Sulfite. Methanesulfonic acid + Reduced FMN + Oxygen <=> FMN + Sulfite + H2O + Formaldehyde (R10206, EC 1.14.14.34, 1.14.14.5). Catalysed by FMN reductase: MC45_14905.
* L-Methionine <=> Methanethiol. L-Methionine + H2O <=> Methanethiol + Ammonia + 2-Oxobutanoate (R00654, EC 4.4.1.11). Catalysed by methionine-gamma-lyase: MC45_15050.
* L-Methionine <=> L-Methionine S-oxide. L-Methionine + Thioredoxin disulfide + H2O <=> L-Methionine S-oxide + Thioredoxin (R02025, EC 1.8.4.14). Catalysed by L-methionine (R)-S-oxide reductase: MC45_09440.
* Cob(I)yrinate a,c diamide <=> Adenosyl cobyrinate a,c diamide. Cob(I)yrinate a,c diamide + ATP <=> Adenosyl cobyrinate a,c diamide + Triphosphate (R05220, EC 2.5.1.17). Catalysed by cob(I)alamin adenosyltransferase: MC45_13965; cob(I)alamin adenosyltransferase: MC45_17070.
* 1-(5'-Phosphoribosyl)-5-amino-4-imidazolecarboxamide <=> 5-Amino-4-imidazolecarboxyamide. 1-(5'-Phosphoribosyl)-5-amino-4-imidazolecarboxamide + Diphosphate <=> 5-Amino-4-imidazolecarboxyamide + 5-Phospho-alpha-D-ribose 1-diphosphate (R04378, EC 2.4.2.7). Catalysed by adenine phosphoribosyltransferase: MC45_09030.
* Dimethylallyl diphosphate <=> tRNA containing 6-isopentenyladenosine. Dimethylallyl diphosphate + tRNA adenine <=> Diphosphate + tRNA containing 6-isopentenyladenosine (R01122, EC 2.5.1.75). Catalysed by tRNA dimethylallyltransferase: MC45_08625.
* 3-Methyl-2-oxobutanoic acid <=> L-Valine. L-Valine + H2O + NAD+ <=> 3-Methyl-2-oxobutanoic acid + Ammonia + NADH + H+ (R01434, EC 1.4.1.9). Catalysed by leucine dehydrogenase: MC45_03925.
* 3-Methyl-2-oxobutanoic acid <=> [Dihydrolipoyllysine-residue (2-methylpropanoyl)transferase] S-(2-methylpropanoyl)dihydrolipoyllysine. 3-Methyl-2-oxobutanoic acid + Enzyme N6-(lipoyl)lysine <=> [Dihydrolipoyllysine-residue (2-methylpropanoyl)transferase] S-(2-methylpropanoyl)dihydrolipoyllysine + CO2 (R01701, EC 1.2.4.4). Catalysed by 2-oxoisovalerate dehydrogenase E1 component subunit alpha: MC45_11230; 2-oxoisovalerate dehydrogenase E1 component subunit beta: MC45_11225.
* 2-Oxobutanoate <=> 2-(alpha-Hydroxypropyl)thiamine diphosphate. 2-Oxobutanoate + Thiamin diphosphate <=> 2-(alpha-Hydroxypropyl)thiamine diphosphate + CO2 (R10996, EC 1.2.4.4). Catalysed by 2-oxoisovalerate dehydrogenase E1 component subunit alpha: MC45_11230; 2-oxoisovalerate dehydrogenase E1 component subunit beta: MC45_11225.
* 2-(alpha-Hydroxypropyl)thiamine diphosphate <=> Enzyme N6-(S-propyldihydrolipoyl)lysine. 2-(alpha-Hydroxypropyl)thiamine diphosphate + Enzyme N6-(lipoyl)lysine <=> Enzyme N6-(S-propyldihydrolipoyl)lysine + Thiamin diphosphate (R10997, EC 1.2.4.4). Catalysed by 2-oxoisovalerate dehydrogenase E1 component subunit alpha: MC45_11230; 2-oxoisovalerate dehydrogenase E1 component subunit beta: MC45_11225.
* (S)-3-Methyl-2-oxopentanoic acid <=> L-Isoleucine. L-Isoleucine + NAD+ + H2O <=> (S)-3-Methyl-2-oxopentanoic acid + Ammonia + NADH + H+ (R02196, EC 1.4.1.9). Catalysed by leucine dehydrogenase: MC45_03925.
* (S)-3-Methyl-2-oxopentanoic acid <=> [Dihydrolipoyllysine-residue (2-methylpropanoyl)transferase] S-(2-methylbutanoyl)dihydrolipoyllysine. (S)-3-Methyl-2-oxopentanoic acid + Enzyme N6-(lipoyl)lysine <=> [Dihydrolipoyllysine-residue (2-methylpropanoyl)transferase] S-(2-methylbutanoyl)dihydrolipoyllysine + CO2 (R04225, EC 1.2.4.4). Catalysed by 2-oxoisovalerate dehydrogenase E1 component subunit alpha: MC45_11230; 2-oxoisovalerate dehydrogenase E1 component subunit beta: MC45_11225.
* (S)-2-Methylbutanoyl-CoA <=> [Dihydrolipoyllysine-residue (2-methylpropanoyl)transferase] S-(2-methylbutanoyl)dihydrolipoyllysine. (S)-2-Methylbutanoyl-CoA + Enzyme N6-(dihydrolipoyl)lysine <=> CoA + [Dihydrolipoyllysine-residue (2-methylpropanoyl)transferase] S-(2-methylbutanoyl)dihydrolipoyllysine (R03174, EC 2.3.1.168). Catalysed by 2-oxoisovalerate dehydrogenase E2 component (dihydrolipoyl transacylase): MC45_11220.
* alpha-D-Glucose <=> D-Fructose (R00878, EC 5.3.1.5). Catalysed by xylose isomerase: MC45_12730.
* D-Fructose <=> D-Fructose 6-phosphate. ATP + D-Fructose <=> ADP + D-Fructose 6-phosphate (R00760, EC 2.7.1.4). Catalysed by fructokinase: MC45_11935.
* D-Fructose 1-phosphate <=> Glycerone phosphate. D-Fructose 1-phosphate <=> Glycerone phosphate + D-Glyceraldehyde (R02568, EC 4.1.2.13). Catalysed by fructose-bisphosphate aldolase, class I: MC45_05085.
* D-Mannose <=> D-Mannose 6-phosphate. Protein N(pi)-phospho-L-histidine + D-Mannose <=> Protein histidine + D-Mannose 6-phosphate (R02630, EC 2.7.1.191). Catalysed by mannose PTS system EIIA component: MC45_02875.
* alpha-D-Glucose <=> beta-D-Glucose (R01602, EC 5.1.3.3). Catalysed by aldose 1-epimerase: MC45_06445, MC45_07825.
* beta-D-Glucose <=> beta-D-Glucose 6-phosphate. ATP + beta-D-Glucose <=> ADP + beta-D-Glucose 6-phosphate (R01600, EC 2.7.1.2). Catalysed by glucokinase: MC45_04320.
* CTP <=> CMP. CTP + H2O <=> CMP + Diphosphate (R00515, EC 3.6.1.9, 3.6.1.-). Catalysed by nucleoside triphosphate diphosphatase: mazG; nucleoside triphosphate pyrophosphatase: MC45_09665, MC45_14540.
* Cytidine <=> Uridine. Cytidine + H2O <=> Uridine + Ammonia (R01878, EC 3.5.4.5). Catalysed by cytidine deaminase: MC45_09430.
* dCTP <=> dUTP. dCTP + H2O <=> dUTP + Ammonia (R02325, EC 3.5.4.13). Catalysed by dCTP deaminase: dcd (MC45_11580).
* dUDP <=> dUMP. ATP + dUMP <=> ADP + dUDP (R02098, EC 2.7.4.9). Catalysed by dTMP kinase: MC45_09765.
* L-Serine <=> D-Serine (R00589, EC 5.1.1.10). Catalysed by amino-acid racemase: MC45_07275.
* L-Serine <=> Dehydroalanine. L-Serine <=> Dehydroalanine + H2O (R00590, EC 4.3.1.17). Catalysed by L-serine dehydratase: MC45_17735.
* L-Serine <=> 5,10-Methylenetetrahydromethanopterin. L-Serine + 5,6,7,8-Tetrahydromethanopterin <=> 5,10-Methylenetetrahydromethanopterin + Glycine + H2O (R09099, EC 2.1.2.1). Catalysed by glycine hydroxymethyltransferase: glyA.
* N-Acetyl-D-glucosamine <=> N-Acetyl-alpha-D-glucosamine 1-phosphate. N-Acetyl-D-glucosamine + ATP <=> N-Acetyl-alpha-D-glucosamine 1-phosphate + ADP (R08968, EC 2.7.1.162, 2.7.1.-). Catalysed by N-acetylmuramate 1-kinase: MC45_04705.
* Chitobiose <=> N-Acetyl-D-glucosamine. Chitobiose + H2O <=> 2 N-Acetyl-D-glucosamine (R00022, EC 3.2.1.52). Catalysed by beta-N-acetylhexosaminidase: MC45_09170; hexosaminidase: MC45_06120.

Name of this pathway: Metabolic pathways - Sphingomonas taxi
KEGG pathway stax01100
